Path2Models BMID000000140381: Histidine metabolism
Organism: Leptothrix cholodnii (strain ATCC 51168 / LMG 8142 / SP-6)
19 reactions and 29 genes.
The model assigns no subsystems; reactions are grouped by the KEGG pathway of their KEGG reaction, so a group may be only a fragment of its pathway. Arrows are two-way because the pipeline did not curate directions.

1. N-Formyl-L-glutamate amidohydrolase (MNXR31971_i), EC 3.5.1.68
   formate + L-glutamate ⇌ N-formyl-L-glutamate(2-) + H2O  (intracellular)
   Genes: Lcho_0159 or MetaCyc_GHYL_159_MONOMER

2. N-Formimino-L-glutamate iminohydrolase (MNXR2274_i), EC 3.5.3.13
   H2O + N-formimidoyl-L-glutamate(1-) ⇌ N-formyl-L-glutamate(2-) + NH4(+)  (intracellular)
   Genes: MetaCyc_GHYL_1157_MONOMER

3. N-Methylhistamine:oxygen oxidoreductase (deaminating) (copper-containing) (MNXR3522_i), EC 1.4.3.4
   H2O + N(tele)-methylhistaminium + dioxygen ⇌ NH4(+) + hydrogen peroxide + 1-methylimidazole-4-acetaldehyde  (intracellular)
   Genes: Lcho_1418

4. R00270 (MNXR14553_i)
   H(+) + H2O + 4-oxoglutaramate ⇌ H(+) + NH4(+) + 2-oxoglutarate  (intracellular)

5. 5-Amino-2-oxopentanoate:2-oxoglutarate aminotransferase (MNXR31722_i), EC 2.6.1.9
   3-(imidazol-4-yl)-2-oxopropyl phosphate(2-) + L-glutamate ⇌ L-histidinol phosphate(1-) + 2-oxoglutarate  (intracellular)
   Genes: Lcho_1588 or MetaCyc_GHYL_1607_MONOMER

6. L-Histidinol-phosphate phosphohydrolase (MNXR2969_i), EC 3.1.3.15
   L-histidinol(1+) + phosphate ⇌ L-histidinol phosphate(1-) + H2O  (intracellular)
   Genes: MetaCyc_GHYL_214_MONOMER

7. L-histidine ammonia-lyase (urocanate-forming) (MNXR2963_i), EC 4.3.1.3
   NH4(+) + trans-urocanate ⇌ L-histidine zwitterion  (intracellular)

8. L-histidinal:NAD+ oxidoreductase (MNXR59227_i), EC 1.1.1.23
   H2O + L-histidinal + NAD(+) ⇌ 2 H(+) + NADH(2-) + L-histidine zwitterion  (intracellular)
   Genes: Lcho_1587 or MetaCyc_GHYL_1606_MONOMER

9. Imidazole acetaldehyde:NAD+ oxidoreductase (MNXR3098_i), EC 1.2.1.3
   2 H(+) + NADH(2-) + imidazole-4-acetate ⇌ imidazole-4-acetaldehyde + H2O + NAD(+)  (intracellular)
   Genes: Lcho_0565 or Lcho_0928 or Lcho_1119 or Lcho_2104 or Lcho_4351

10. L-Histidinol:NAD+ oxidoreductase (MNXR58251_i), EC 1.1.1.23
   H(+) + NADH(2-) + L-histidinal ⇌ L-histidinol(1+) + NAD(+)  (intracellular)
   Genes: Lcho_1587 or MetaCyc_GHYL_1606_MONOMER

11. 1-(5-phospho-D-ribosyl)-ATP:diphosphate phospho-alpha-D-ribosyl-transferase (MNXR55088_i), EC 2.4.2.17
   ATP + 5-phosphoribosyl diphosphate ⇌ diphosphate(3-) + 1-(5-phospho-D-ribosyl)-ATP  (intracellular)
   Genes: Lcho_1586 or Lcho_2858 or MetaCyc_GHYL_1605_MONOMER

12. Phosphoribosyl-ATP pyrophosphohydrolase (MNXR4426_i), EC 3.6.1.31
   H(+) + diphosphate(3-) + 1-(5-phosphoribosyl)-5'-AMP ⇌ 1-(5-phospho-D-ribosyl)-ATP + H2O  (intracellular)
   Genes: Lcho_1610 or MetaCyc_GHYL_1629_MONOMER

13. D-erythro-1-(Imidazol-4-yl)glycerol 3-phosphate hydro-lyase (MNXR3090_i), EC 4.2.1.19
   3-(imidazol-4-yl)-2-oxopropyl phosphate(2-) + H2O ⇌ D-erythro-1-(imidazol-4-yl)glycerol 3-phosphate(2-)  (intracellular)
   Genes: Lcho_1589 or MetaCyc_GHYL_1608_MONOMER

14. R04558 (MNXR31741_i), EC 2.4.2.-, 4.1.3.-
   H(+) + D-erythro-1-(imidazol-4-yl)glycerol 3-phosphate(2-) + 5-amino-1-(5-phospho-D-ribosyl)imidazole-4-carboxamide(2-) + L-glutamate ⇌ 5-[(5-phospho-1-deoxy-D-ribulos-1-ylimino)methylamino]-1-(5-phospho-D-ribosyl)imidazole-4-carboxamide + L-glutamine zwitterion  (intracellular)
   Genes: Lcho_1592 or Lcho_1590 or MetaCyc_GHYL_1609_MONOMER

15. N-(5'-Phospho-D-ribosylformimino)-5-amino-1- (5''-phospho-D-ribosyl)-4-imidazolecarboxamide ketol-isomerase (MNXR4439_i), EC 5.3.1.16
   1-(5-phospho-D-ribosyl)-5-[(5-phospho-D-ribosylamino)methylideneamino]imidazole-4-carboxamide(4-) ⇌ 5-[(5-phospho-1-deoxy-D-ribulos-1-ylimino)methylamino]-1-(5-phospho-D-ribosyl)imidazole-4-carboxamide  (intracellular)
   Genes: Lcho_1591 or Lcho_3137 or MetaCyc_GHYL_1610_MONOMER

16. 1-(5-phospho-D-ribosyl)-AMP 1,6-hydrolase (MNXR4424_i), EC 3.5.4.19
   1-(5-phospho-D-ribosyl)-5-[(5-phospho-D-ribosylamino)methylideneamino]imidazole-4-carboxamide(4-) ⇌ 1-(5-phosphoribosyl)-5'-AMP + H2O  (intracellular)
   Genes: Lcho_1611 or MetaCyc_GHYL_1630_MONOMER

17. R04282 (MNXR59621_i)
   H(+) + H2O + 4-Imidazolone-5-propanoate ⇌ H(+) + formyl-isoglutamine  (intracellular)

18. 4-imidazolone-5-propanoate amidohydrolase (MNXR55662_i), EC 3.5.2.7
   H(+) + H2O + 4-Imidazolone-5-propanoate ⇌ H(+) + N-formimidoyl-L-glutamate(1-)  (intracellular)

19. 4,5-Dihydro-4-oxo-5-imidazolepropanoate hydro-lyase (MNXR56038_i), EC 4.2.1.49
   H(+) + 4-Imidazolone-5-propanoate ⇌ H(+) + H2O + trans-urocanate  (intracellular)

Genes: Lcho_0159, MetaCyc_GHYL_159_MONOMER, Lcho_0565, Lcho_0928, Lcho_1119, Lcho_2104, Lcho_4351, Lcho_1418, Lcho_1586, Lcho_2858, MetaCyc_GHYL_1605_MONOMER, Lcho_1587, MetaCyc_GHYL_1606_MONOMER, Lcho_1588, MetaCyc_GHYL_1607_MONOMER, Lcho_1589, MetaCyc_GHYL_1608_MONOMER, Lcho_1591, Lcho_3137, MetaCyc_GHYL_1610_MONOMER, Lcho_1611, MetaCyc_GHYL_1630_MONOMER, Lcho_1610, MetaCyc_GHYL_1629_MONOMER, Lcho_1592, Lcho_1590, MetaCyc_GHYL_1609_MONOMER, MetaCyc_GHYL_214_MONOMER, MetaCyc_GHYL_1157_MONOMER